Path2Models BMID000000140478: genome-scale metabolic model of Coxiella burnetii (strain RSA 331 / Henzerling II)
Generated automatically from KEGG and MetaCyc with the SuBliMinaL Toolbox for the Path2Models project (PMID 24180668). The file also holds 1545 placeholder transport steps without genes, one for each metabolite, which are not listed.

The model has 1470 reactions, 3027 metabolites and 860 genes. Metabolites by compartment: intracellular 1497, extracellular 1497, biomass 33.
The model assigns no subsystems; reactions are grouped by the KEGG pathway of their KEGG reaction, so a group may be only a fragment of its pathway. Arrows are two-way because the pipeline did not curate directions.

Subsystems (reactions, genes):
- Reactions with no subsystem: 603, 288
- Purine metabolism: 80, 74
- Pyrimidine metabolism: 71, 58
- Arginine and proline metabolism: 34, 26
- Amino sugar and nucleotide sugar metabolism: 30, 39
- Fatty acid biosynthesis: 30, 15
- Pyruvate metabolism: 27, 41
- Fatty acid degradation: 27, 8
- Glycolysis / Gluconeogenesis: 26, 43
- Alanine, aspartate and glutamate metabolism: 26, 30
- One carbon pool by folate: 26, 18
- Phenylalanine, tyrosine and tryptophan biosynthesis: 26, 25
- Folate biosynthesis: 26, 20
- Citrate cycle (TCA cycle): 25, 35
- Aminoacyl-tRNA biosynthesis: 25, 49
- Cysteine and methionine metabolism: 24, 18
- Methane metabolism: 23, 35
- Glycine, serine and threonine metabolism: 23, 35
- Valine, leucine and isoleucine degradation: 22, 25
- Carbon fixation pathways in prokaryotes: 22, 42
- Ubiquinone and other terpenoid-quinone biosynthesis: 22, 12
- Glycerophospholipid metabolism: 22, 22
- Pentose phosphate pathway: 21, 27
- Steroid biosynthesis: 21, 4
- Fatty acid elongation: 20, 7
- Carbon fixation in photosynthetic organisms: 19, 26
- Lipopolysaccharide biosynthesis: 18, 25
- Nicotinate and nicotinamide metabolism: 17, 25
- Butanoate metabolism: 16, 23
- Pantothenate and CoA biosynthesis: 16, 18
- Biotin metabolism: 16, 14
- Fructose and mannose metabolism: 15, 20
- Glyoxylate and dicarboxylate metabolism: 15, 22
- Lysine biosynthesis: 15, 20
- Phenylalanine metabolism: 14, 6
- Vitamin B6 metabolism: 14, 11
- Porphyrin and chlorophyll metabolism: 14, 24
- Peptidoglycan biosynthesis: 13, 18
- Terpenoid backbone biosynthesis: 12, 15
- Thiamine metabolism: 12, 10
- Propanoate metabolism: 10, 16
- Riboflavin metabolism: 10, 10
- Histidine metabolism: 10, 2
- Galactose metabolism: 9, 9
- Biosynthesis of unsaturated fatty acids: 9, 9
- Chlorocyclohexane and chlorobenzene degradation: 9, 3
- Tryptophan metabolism: 8, 8
- Tyrosine metabolism: 8, 2
- Selenocompound metabolism: 8, 7
- Valine, leucine and isoleucine biosynthesis: 7, 3
- Starch and sucrose metabolism: 6, 12
- Lysine degradation: 6, 8
- Benzoate degradation: 6, 6
- Sulfur metabolism: 6, 5
- D-Glutamine and D-glutamate metabolism: 6, 14
- Nitrogen metabolism: 6, 9
- Glutathione metabolism: 6, 8
- Streptomycin biosynthesis: 6, 7
- Inositol phosphate metabolism: 5, 4
- Ether lipid metabolism: 5, 2
- alpha-Linolenic acid metabolism: 5, 4
- Chloroalkane and chloroalkene degradation: 5, 2
- Pentose and glucuronate interconversions: 4, 10
- Polyketide sugar unit biosynthesis: 4, 5
- Glycerolipid metabolism: 4, 6
- Lipoic acid metabolism: 4, 2
- Aminobenzoate degradation: 3, 5
- Cyanoamino acid metabolism: 3, 7
- Glucosinolate biosynthesis: 3, 3
- Geraniol degradation: 3, 2
- Isoquinoline alkaloid biosynthesis: 3, 2
- beta-Alanine metabolism: 3, 5
- Biosynthesis of siderophore group nonribosomal peptides: 3, 3
- Synthesis and degradation of ketone bodies: 2, 4
- Taurine and hypotaurine metabolism: 2, 5
- Tropane, piperidine and pyridine alkaloid biosynthesis: 2, 2
- Novobiocin biosynthesis: 2, 3
- D-Alanine metabolism: 2, 4
- Limonene and pinene degradation: 2, 1
- Caprolactam degradation: 2, 1
- Linoleic acid metabolism: 2, 2
- Toluene degradation: 2, 3
- Atrazine degradation: 2, 1
- Dioxin degradation: 2, 0
- Ascorbate and aldarate metabolism: 1, 5
- Insect hormone biosynthesis: 1, 2
- Benzoxazinoid biosynthesis: 1, 3
- Tetracycline biosynthesis: 1, 4
- Aflatoxin biosynthesis: 1, 4
- Arachidonic acid metabolism: 1, 1
- Zeatin biosynthesis: 1, 1
- Biosynthesis of ansamycins: 1, 1
- Biosynthesis of vancomycin group antibiotics: 1, 1
- Xylene degradation: 1, 0
- Retinol metabolism: 1, 2

Biomass reaction BIOMASS_REACTION: glycine + L-tyrosine zwitterion + L-aspartate(1-) + L-lysinium(1+) + L-threonine zwitterion + L-isoleucine zwitterion + L-leucine zwitterion + L-valine zwitterion + L-argininium(1+) + L-asparagine zwitterion + glutamate(1-) + L-glutamine zwitterion + L-proline + L-histidine zwitterion + L-alanine zwitterion + L-serine + L-cysteine zwitterion + L-methionine zwitterion + L-phenylalanine + L-tryptophan zwitterion + AMP + GMP(3-) + CMP + UMP(2-) + dAMP + dGMP(2-) + dCMP(2-) + dTMP + glycogen + ATP => ADP + phosphate + biomass